Alanine, aspartate and glutamate metabolism in Homo sapiens
Subsystem of blankName (saracardoso/Metabolic_Models), a genome-scale metabolic model of Homo sapiens. It holds 37 reactions and 37 genes.

reaction | equation | compartment | EC | gene rule | PMID
MAR03822 | 1-pyrroline-5-carboxylate + 2 H2O + NAD+ -> glutamate + H+ + NADH | mitochondria | 1.5.1.12 | ALDH4A1 | - Closed in the default model.
MAR03802 | AKG + 2 H+ + NADH + NH3 <-> glutamate + H2O + NAD+ | mitochondria | 1.4.1.3 | GLUD1 or GLUD2 | 11254391, 3377777
MAR04109 | AKG + alanine <-> glutamate + pyruvate | mitochondria | 2.6.1.2 | GPT2 | 15663181, 2088925, 454616
MAR04693 | 4-aminobutyrate + AKG <-> glutamate + succinate semialdehyde | mitochondria | 2.6.1.19 | ABAT | -
MAR04287 | H2O + NADP+ + succinate semialdehyde -> 2 H+ + NADPH + succinate | mitochondria | 1.2.1.16 | LDHA | 4066712, 7814412
MAR04285 | H2O + NAD+ + succinate semialdehyde -> 2 H+ + NADH + succinate | mitochondria | 1.2.1.24, 1.2.1.16 | ALDH5A1 or KIAA0319 | 3190233, 656447, 7616245, 7814412 Closed in the default model.
Formation of 4-Hydroxy-Butyrate | H+ + NADH + succinate semialdehyde -> NAD+ + 4-Hydroxy-Butyrate | mitochondria | 2.3.1.9 | - | 9553943, 3126356
MAR04197 | glutamine + pyruvate -> 2-oxoglutaramate + alanine | mitochondria | 2.6.1.15, 2.6.1.63 | AADAT or KYAT3 | 12850267, 1296212, 3003500, 4762917, 4797019, 4822504, 5059882
MAR04115 | 2-oxoglutaramate + H2O -> AKG + H+ + NH3 | mitochondria | 3.5.1.3 | NIT2 | 3003502, 319948, 4436326, 5114531, 894284
MAR03804 | AKG + 2 H+ + NADPH + NH3 -> glutamate + H2O + NADP+ | mitochondria | 1.4.1.3 | GLUD1 or GLUD2 | 11254391, 3377777 Closed in the default model.
MAR03827 | AKG + aspartate -> glutamate + OAA | mitochondria | 2.6.1.1 | GOT2 | 3207426, 7499788, 7719646 Closed in the default model.
MAR03865 | 3-sulfinoalanine + AKG + H+ -> 3-sulfinylpyruvic acid + glutamate | mitochondria | 2.6.1.1, 2.6.1.7 | GOT2 | - Closed in the default model.
MAR06780 | AKG + tyrosine -> 4-hydroxyphenylpyruvate + glutamate | mitochondria | 2.6.1.5, 2.6.1.57, 2.6.1.1 | GOT2 or TAT | - Closed in the default model.
MAR03862 | asparagine + H2O -> aspartate + H+ + NH3 | mitochondria | 3.4.19.5 | ASRGL1 or ASPG | - Closed in the default model.
MAR08626 | acetyl-CoA + aspartate -> CoA + H+ + N-acetyl-L-aspartate | mitochondria | - | ASPNAT | - Closed in the default model.
MAR03870 | GSSG + H+ + NADPH -> 2 GSH + NADP+ | mitochondria | 1.8.1.7 | GSR | 10708558, 10781871, 1154381, 12821209, 237922, 3003504, 31912, 4380255, 6170346, 8981046, 9621574 Closed in the default model.
MAR03873 | 2 ATP + CO2 + H2O + NH3 -> 2 ADP + carbamoyl-phosphate + 2 H+ + Pi | mitochondria | 6.3.4.16 | CPS1 | 15897806, 175068, 2893372, 3886433, 4347313, 7248316 Closed in the default model.
MAR08654 | 2 ATP + HCO3- + NH3 -> 2 ADP + carbamoyl-phosphate + H+ + Pi | mitochondria | 6.3.4.16 | CPS1 | - Closed in the default model.
MAR03892 | glutamine + H2O -> glutamate + H+ + NH3 | mitochondria | 3.5.1.2, 3.5.1.38 | GLS | 11015561, 11130979, 17267261, 6704422 Closed in the default model.
MAR04118 | GSSG + H+ + NADPH -> 2 GSH + NADP+ | cytosol | 1.8.1.7 | GSR | 10708558, 10781871, 1154381, 12821209, 237922, 3003504, 31912, 4380255, 6170346, 8981046, 9621574 Closed in the default model.
MAR06969 | H2O + N-acetyl-L-asparagine -> acetate + asparagine | cytosol | 3.5.1.15 | ASPA or ACY3 | 10837925, 8252036 Closed in the default model.
MAR04172 | asparagine + H2O -> aspartate + H+ + NH3 | cytosol | 3.5.1.1, 3.5.1.38 | ASRGL1 or ASPG | 4311065, 4894450 Closed in the default model.
MAR03811 | aspartate + ATP + citrulline -> AMP + argininosuccinate + H+ + PPi | cytosol | 6.3.4.5 | ASS1 | 12055339, 518841, 6194510, 650761, 652976, 7776957 Closed in the default model.
MAR03813 | arginine + fumarate <-> argininosuccinate | cytosol | 4.3.2.1 | ASL or CRCP | 11092456, 12055339
MAR03829 | AKG + aspartate <-> glutamate + OAA | cytosol | 2.6.1.1 | GOT1 or GOT1L1 | 3207426, 7499788, 7719646
MAR03890 | ATP + glutamate + NH3 -> ADP + glutamine + Pi | cytosol | 6.3.1.2 | GLUL or LGSN | 11080211, 1356223, 14583610, 16213501, 7595668, 8838581, 9053810 Closed in the default model.
MAR09802 | glutamine + H2O -> glutamate + H+ + NH3 | cytosol | 3.5.1.2, 3.5.1.38 | GLS2 | 11015561, 11130979, 17267261, 6704422 Closed in the default model.
MAR03899 | AKG + alanine <-> glutamate + pyruvate | cytosol | 2.6.1.2 | GPT | 15663181, 2088925, 454616
MAR04690 | glutamate + H+ -> 4-aminobutyrate + CO2 | cytosol | 4.1.1.15 | GAD1 or GAD2 | - Closed in the default model.
MAR06970 | (S)-2-aminobutanoate + AKG <-> 2-oxobutyrate + glutamate | cytosol | 2.6.1.2 | GPT | 6820415
MAR04196 | glutamine + pyruvate -> 2-oxoglutaramate + alanine | cytosol | 2.6.1.15, 2.6.1.63 | KYAT1 | 12850267, 1296212, 3003500, 4762917, 4797019, 4822504, 5059882
MAR04114 | 2-oxoglutaramate + H2O -> AKG + H+ + NH3 | cytosol | 3.5.1.3 | NIT2 | 3003502, 319948, 4436326, 5114531, 894284
MAR07642 | D-alanine <-> alanine | cytosol | - | PLPBP | -
MAR03903 | aspartate + ATP + glutamine + H2O -> AMP + asparagine + glutamate + H+ + PPi | cytosol | 6.3.5.4 | ASNS | 4216348
MAR03831 | aspartate -> fumarate + H+ + NH3 | cytosol | 4.3.1.1 | FH | -
MAR07641 | D-aspartate + H2O + O2 -> H+ + H2O2 + NH3 + OAA | peroxisome | 1.4.3.1 | DDO | -
MAR08628 | H2O + N-acetyl-L-aspartate -> acetate + aspartate | cytosol | 3.5.1.15 | ASPA or ACY3 | - Closed in the default model.

Genes: GLUD1, GLUD2, ASS1, ASL, CRCP, ALDH4A1, GOT2, GOT1, GOT1L1, FH, ASRGL1, ASPG, GSR, CPS1, GLUL, LGSN, GLS, GLS2, GPT, ASNS, GPT2, NIT2, KYAT1, AADAT, KYAT3, LDHA, GAD1, GAD2, ABAT, TAT, ASPA, ACY3, DDO, PLPBP, ASPNAT, ALDH5A1, KIAA0319